Folate biosynthesis in Methylocella silvestris BL2
Subsystem of KBase model GCF_000021745.1, a genome-scale metabolic model of Methylocella silvestris BL2. It holds 13 reactions and 10 genes.
The model file names no subsystems; reactions are grouped by the subsystem or pathway that their identifiers have in BiGG, VMH, KEGG or MetaCyc, so a group may be only a fragment of its pathway.

reaction | equation | compartment | EC | gene rule | PMID
chorismate:L-glutamine aminotransferase | L-Glutamine + Chorismate <-> L-Glutamate + ADC | cytosol | 2.6.1.85 | MSIL_RS02570 or MSIL_RS02570 or MSIL_RS12250 | -
7,8-dihydropteroate:L-glutamate ligase (ADP-forming) | ATP + L-Glutamate + Dihydropteroate -> ADP + Phosphate + H+ + Dihydrofolate | cytosol | 6.3.2.12, 6.3.2.17 | MSIL_RS07175 | -
Tetrahydrofolate:L-glutamate gamma-ligase (ADP-forming) | ATP + L-Glutamate + Tetrahydrofolate -> ADP + Phosphate + H+ + THF-L-glutamate | cytosol | 6.3.2.17 | MSIL_RS07175 | -
4-amino-4-deoxychorismate pyruvate-lyase | ADC -> Pyruvate + H+ + ABEE | cytosol | 4.1.3.38 | MSIL_RS15135 | -
2-amino-4-hydroxy-6-hydroxymethyl-7,8-dihydropteridine-diphosphate:4-aminobenzoate 2-amino-4-hydroxydihydropteridine-6-methenyltransferase | ABEE + 2-Amino-4-hydroxy-6-hydroxymethyl-7-8-dihydropteridinediphosphate -> PPi + H+ + Dihydropteroate | cytosol | 2.5.1.15 | MSIL_RS08055 | -
2-amino-4-hydroxy-6-hydroxymethyl-7,8-dihydropteridine:4-aminobenzoate 2-amino-4-hydroxydihydropteridine-6-methenyltransferase | ABEE + 6-hydroxymethyl dihydropterin <-> H2O + Dihydropteroate | cytosol | 2.5.1.15 | MSIL_RS08055 | -
GTP 8,9-hydrolase | H2O + GTP -> Formamidopyrimidine nucleoside triphosphate | cytosol | 3.5.4.16 | MSIL_RS01820 and MSIL_RS18985 | -
formamidopyrimidine nucleoside triphosphate amidohydrolase | H2O + Formamidopyrimidine nucleoside triphosphate <-> Formate + H+ + 2,5-Diaminopyrimidine nucleoside triphosphate | cytosol | 3.5.4.16 | MSIL_RS18985 and MSIL_RS01820 | -
2,5-Diaminopyrimidine nucleoside triphosphate mutase | 2,5-Diaminopyrimidine nucleoside triphosphate <-> 2,5-Diamino-6-(5'-triphosphoryl-3',4'-trihydroxy-2'-oxopentyl)- amino-4-oxopyrimidine | cytosol | 3.5.4.16 | MSIL_RS01820 and MSIL_RS18985 | -
2-Amino-4-hydroxy-6-(erythro-1,2,3-trihydroxypropyl) dihydropteridine triphosphate hydrolase | 2,5-Diamino-6-(5'-triphosphoryl-3',4'-trihydroxy-2'-oxopentyl)- amino-4-oxopyrimidine -> H2O + 7,8-Dihydroneopterin 3'-triphosphate | cytosol | 3.5.4.16 | MSIL_RS18985 and MSIL_RS01820 | -
2-Amino-4-hydroxy-6-(erythro-1,2,3-trihydroxypropyl) dihydropteridine triphosphate phosphohydrolase (alkaline optimum) | 3 H2O + 7,8-Dihydroneopterin 3'-triphosphate -> 3 Phosphate + 3 H+ + Dihydroneopterin | cytosol | 3.1.3.1 | MSIL_RS11745 | -
2-amino-4-hydroxy-6-(D-erythro-1,2,3-trihydroxypropyl)-7,8-dihydropteridine glycolaldehyde-lyase | Dihydroneopterin <-> Glycolaldehyde + 6-hydroxymethyl dihydropterin | cytosol | 4.1.2.25 | MSIL_RS12240 | -
ATP:2-amino-4-hydroxy-6-hydroxymethyl-7,8-dihydropteridine 6'-pyrophosphotransferase | ATP + 6-hydroxymethyl dihydropterin <-> AMP + H+ + 2-Amino-4-hydroxy-6-hydroxymethyl-7-8-dihydropteridinediphosphate | cytosol | 2.7.6.3 | MSIL_RS08050 | -